Vitamin B12 metabolism in Streptococcus pneumoniae GA06083
Subsystem of AGORA2 Streptococcus pneumoniae GA06083, a genome-scale metabolic model of Streptococcus pneumoniae GA06083, version 2.01. It holds 11 reactions and 1 gene.

1. adenosylcobyric acid synthase (glutamine-hydrolysing) (ADCYRS), EC 6.3.5.10
   Adenosyl cobyrinate diamide + 4 ATP + 4 L-glutamine + 4 H2O → adenosyl-cobyric acid + 4 ADP + 4 L-glutamate + 4 H+ + 4 phosphate  (cytosol)
   Genes: 760750.3.1482.peg

2. Cobinamide adenyltransferase (CBIAT), EC 2.5.1.17
   ATP + Cobinamide + H+ ⇌ Adenosyl cobinamide + triphosphate(5-)  (cytosol)

3. Adenosyl cobinamide kinase (ADOCBIK), EC 2.7.1.156
   Adenosyl cobinamide + ATP → Adenosyl cobinamide phosphate + ADP + H+  (cytosol)

4. Adenosyl cobinamide phosphate guanyltransferase (ACBIPGT), EC 2.7.1.156
   Adenosyl cobinamide phosphate + GTP + H+ → Adenosine-GDP-cobinamide + Diphosphate  (cytosol)

5. Adenosylcobalamin 5-phosphate synthase (ADOCBLS), EC 3.1.3.73
   Adenosine-GDP-cobinamide + N1-(alpha-D-ribosyl)-5,6-dimethylbenzimidazole → Adenosylcobalamin + GMP + H+  (cytosol)

6. Oxygen Independent coproporphyrinogen-III oxidase (CPPPGO2), EC 1.3.99.22
   2 S-Adenosyl-L-methionine + Coproporphyrinogen III → 2 CO2 + 2 5-Deoxyadenosine + 2 L-methionine + Protoporphyrinogen IX  (cytosol)

7. protoporphyrinogen oxidase (anaerobic) (PPPGO3), EC 1.3.3.4
   3 Fumarate + Protoporphyrinogen IX → Protoporphyrin + 3 Succinate  (cytosol)

8. alpha-ribazole 5-phosphate phosphatase (RZ5PP), EC 3.1.3.-
   N1-(5-Phospho-alpha-D-ribosyl)-5,6-dimethylbenzimidazole + H2O → phosphate + N1-(alpha-D-ribosyl)-5,6-dimethylbenzimidazole  (cytosol)

9. uroporphyrinogen methyltransferase (UPP3MT), EC 2.1.1.107
   2 S-Adenosyl-L-methionine + Uroporphyrinogen III → 2 S-Adenosyl-L-homocysteine + dihydrosirohydrochlorin + H+  (cytosol)

10. sirohydrochlorin dehydrogenase (NAD) (SHCHD2), EC 1.3.1.76, 2.1.1.107
   dihydrosirohydrochlorin + NAD+ → H+ + NADH + sirohydrochlorin  (cytosol)

11. sirohydrochlorin ferrochelatase (SHCHF), EC 2.1.1.107, 1.3.1.76, 4.99.1.4
   Fe2+ + sirohydrochlorin → 3 H+ + Siroheme  (cytosol)